Model Exported from COBRA Toolbox (ashi198/FBA_analysis): Pyrimidine catabolism
Organism: an organism or community that the file does not name
14 reactions and 14 genes.

reaction | equation | compartment | EC | gene rule | PMID
ATP:2-deoxy-5-hydroxymethylcytidine-5-diphosphate phosphotransferase | 2-Deoxy-5-hydroxymethylcytidine-5-diphosphate + ATP ⇌ 2-Deoxy-5-hydroxymethylcytidine-5-triphosphate + ADP | cytoplasm | - | 1A01.fsa_assembly.RAST.CDS.4070 | -
Cytosine Deaminase | cytosine + H2O + H+ → Ammonium + uracil | cytoplasm | 3.5.4.1 | 1A01.fsa_assembly.RAST.CDS.866 | -
Pyrimidine-Nucleoside Phosphorylase (Uracil) | phosphate + Uridine ⇌ alpha-D-Ribose 1-phosphate + uracil | cytoplasm | 2.4.2.2, 2.4.2.3 | 1A01.fsa_assembly.RAST.CDS.3854 | -
dCMP deaminase irreversible | dCMP + H2O + H+ → dUMP + Ammonium | cytoplasm | - | 1A01.fsa_assembly.RAST.CDS.2829 | -
5-Nucleotidase (dUMP) | dUMP + H2O → Deoxyuridine + phosphate | cytoplasm | 3.1.3.5, 3.1.3.89 | 1A01.fsa_assembly.RAST.CDS.4465 or 1A01.fsa_assembly.RAST.CDS.4148 or 1A01.fsa_assembly.RAST.CDS.4431 or 1A01.fsa_assembly.RAST.CDS.3567 or 1A01.fsa_assembly.RAST.CDS.1283 or 1A01.fsa_assembly.RAST.CDS.1283 or 1A01.fsa_assembly.RAST.CDS.5058 or 1A01.fsa_assembly.RAST.CDS.4040 | -
5-Methylcytosine aminohydrolase | 5-Methylcytosine + H2O + H+ → Ammonium + Thymine | cytoplasm | - | 1A01.fsa_assembly.RAST.CDS.866 | -
Thymidine Phosphorylase | phosphate + Thymidine ⇌ 2-Deoxy-D-ribose 1-phosphate + Thymine | cytoplasm | 2.4.2.2, 2.4.2.4 | 1A01.fsa_assembly.RAST.CDS.1407 | -
5-Nucleotidase (dCMP) | dCMP + H2O → Deoxycytidine + phosphate | cytoplasm | 3.1.3.5, 3.1.3.89 | 1A01.fsa_assembly.RAST.CDS.4148 or 1A01.fsa_assembly.RAST.CDS.4431 or 1A01.fsa_assembly.RAST.CDS.3567 or 1A01.fsa_assembly.RAST.CDS.4465 or 1A01.fsa_assembly.RAST.CDS.1283 or 1A01.fsa_assembly.RAST.CDS.4040 or 1A01.fsa_assembly.RAST.CDS.5058 | -
Deoxycytidine Deaminase | Deoxycytidine + H2O + H+ → Deoxyuridine + Ammonium | cytoplasm | 3.5.4.5 | 1A01.fsa_assembly.RAST.CDS.430 | -
5-Nucleotidase (CMP) | CMP + H2O → Cytidine + phosphate | cytoplasm | 3.1.3.5, 3.1.3.91 | 1A01.fsa_assembly.RAST.CDS.3567 or 1A01.fsa_assembly.RAST.CDS.4148 or 1A01.fsa_assembly.RAST.CDS.4431 or 1A01.fsa_assembly.RAST.CDS.4465 or 1A01.fsa_assembly.RAST.CDS.1283 or 1A01.fsa_assembly.RAST.CDS.5058 or 1A01.fsa_assembly.RAST.CDS.4040 | -
Cytidine Deaminase | Cytidine + H2O + H+ → Ammonium + Uridine | cytoplasm | 3.5.4.5 | 1A01.fsa_assembly.RAST.CDS.430 | -
5-Nucleotidase (dTMP) | dTMP + H2O → phosphate + Thymidine | cytoplasm | 3.1.3.35, 3.1.3.5, 3.1.3.89 | 1A01.fsa_assembly.RAST.CDS.3567 or 1A01.fsa_assembly.RAST.CDS.4148 or 1A01.fsa_assembly.RAST.CDS.4431 or 1A01.fsa_assembly.RAST.CDS.4465 or 1A01.fsa_assembly.RAST.CDS.1283 or 1A01.fsa_assembly.RAST.CDS.4040 or 1A01.fsa_assembly.RAST.CDS.5058 | -
P1,P4-Bis(5-nucleosyl)-tetraphosphate nucleotidohydrolase | H2O + P1,P4-Bis(5-uridyl) tetraphosphate; UppppU ⇌ 2 H+ + UMP + UTP | cytoplasm | - | 1A01.fsa_assembly.RAST.CDS.30 | -
5-Nucleotidase (UMP) | H2O + UMP → phosphate + Uridine | cytoplasm | 3.1.3.5 | 1A01.fsa_assembly.RAST.CDS.4431 or 1A01.fsa_assembly.RAST.CDS.4148 or 1A01.fsa_assembly.RAST.CDS.3567 or 1A01.fsa_assembly.RAST.CDS.4465 or 1A01.fsa_assembly.RAST.CDS.1283 or 1A01.fsa_assembly.RAST.CDS.4040 or 1A01.fsa_assembly.RAST.CDS.5058 | -

Genes: 1A01.fsa_assembly.RAST.CDS.4070, 1A01.fsa_assembly.RAST.CDS.866, 1A01.fsa_assembly.RAST.CDS.430, 1A01.fsa_assembly.RAST.CDS.2829, 1A01.fsa_assembly.RAST.CDS.4465, 1A01.fsa_assembly.RAST.CDS.4148, 1A01.fsa_assembly.RAST.CDS.4431, 1A01.fsa_assembly.RAST.CDS.3567, 1A01.fsa_assembly.RAST.CDS.1283, 1A01.fsa_assembly.RAST.CDS.5058, 1A01.fsa_assembly.RAST.CDS.4040, 1A01.fsa_assembly.RAST.CDS.3854, 1A01.fsa_assembly.RAST.CDS.1407, 1A01.fsa_assembly.RAST.CDS.30